AGORA2 Escherichia coli KTE54: Propanoate metabolism
Organism: Escherichia coli KTE54
17 reactions and 33 genes.

1. 2-Hydroxybutyrate:NAD+ Oxidoreductase, EC 1.1.1.27
   2-Hydroxybutyrate + NAD+ <-> 2-Oxobutanoate + H+ + NADH  (cytosol)
   Genes: A1SG_RS19545

2. 2-Oxobutanoate formate lyase, EC 2.3.1.54
   2-Oxobutanoate + CoA -> Formate + Propanoyl-CoA  (cytosol)
   Genes: (A1SG_RS00730 or A1SG_RS11470 or A1SG_RS17795) or A1SG_RS00730

3. 2-Methylcitrate Synthase, EC 2.3.3.5
   H2O + Oxaloacetate + Propanoyl-CoA -> 2-methylcitrate(3-) + CoA + H+  (cytosol)
   Genes: (A1SG_RS13915 or WP_001285890.1) or A1SG_RS17490

4. 2-methylcitrate dehydratase, EC 4.2.1.79
   2-methylcitrate(3-) -> (Z)-but-2-ene-1,2,3-tricarboxylate + H2O  (cytosol)
   Genes: WP_001275859.1 or A1SG_RS13910

5. 2-methylisocitrate dehydratase, EC 4.2.1.99
   (Z)-but-2-ene-1,2,3-tricarboxylate + H2O -> (2S,3R)-3-hydroxybutane-1,2,3-tricarboxylate  (cytosol)

6. methylisocitrate lyase, EC 4.1.3.30
   (2S,3R)-3-hydroxybutane-1,2,3-tricarboxylate <-> Pyruvate + Succinate  (cytosol)
   Genes: A1SG_RS13920 or WP_000052176.1

7. Malonyl CoA pyruvate carboxytransferase
   Malonyl-CoA + Pyruvate <-> Acetyl-CoA + Oxaloacetate  (cytosol)
   Genes: A1SG_RS16320

8. S 2 Methyl 3 oxopropanoyl CoA pyruvate carboxyltransferase
   (S)-methylmalonyl-CoA(5-) + Pyruvate <-> Oxaloacetate + Propanoyl-CoA  (cytosol)
   Genes: A1SG_RS16320

9. Propanoyl-CoA:acetyl-CoA C-acyltransferase
   choloyl-CoA(4-) + Propanoyl-CoA <-> 3alpha,7alpha,12alpha-trihydroxy-24-oxo-5beta-cholestan-26-oyl-CoA(4-) + CoA  (cytosol)
   Genes: WP_001445686.1 or A1SG_RS13870

10. Phosphate acetyltransferase, EC 2.3.1.8
   phosphate + Propanoyl-CoA -> CoA + Propanoyl phosphate  (cytosol)
   Genes: WP_000582992.1 or WP_000086716.1 or A1SG_RS04745

11. Propionate kinase, EC 2.7.2.1
   ADP + Propanoyl phosphate <-> ATP + Propionate  (cytosol)
   Genes: (WP_000095707.1 or A1SG_RS00725 or A1SG_RS04750) or (WP_001297162.1 or A1SG_RS00725) or (A1SG_RS00725 or WP_001297162.1)

12. Acetate Coenzyme A Ligase (ADP-Forming), EC 6.2.1.13
   ATP + CoA + Propionate -> ADP + phosphate + Propanoyl-CoA  (cytosol)
   Genes: (A1SG_RS17185 or WP_000078200.1) and (WP_000010251.1 or A1SG_RS13905)

13. Acetyl Coenzyme A Synthase (Propionate), EC 6.2.1.17
   ATP + CoA + Propionate -> AMP + Propanoyl-CoA + Diphosphate  (cytosol)
   Genes: WP_000010251.1 or A1SG_RS13905

14. 3-Hydroxypropionate Dehydrogenase, EC 1.1.1.59
   3-hydroxypropionate + NAD+ <-> H+ + 3-oxopropanoate + NADH  (cytosol)
   Genes: A1SG_RS08315

15. 3-Oxopropanoate:NADP+ oxidoreductase (decarboxylating, CoA-acetylating)
   CoA + 3-oxopropanoate + NADP+ <-> H+ + Malonyl-CoA + NADPH  (cytosol)
   Genes: WP_001289182.1 or WP_000799946.1 or A1SG_RS20600

16. Acetoacetyl Coenzyme A:Acetate Coa-Transferase, EC 6.2.1.16
   Acetoacetate + ATP + CoA -> Acetoacetyl-CoA + AMP + Diphosphate  (cytosol)
   Genes: (A1SG_RS07175 or WP_001295492.1) and unknown gene

17. Methylmalonyl-CoA mutase, EC 5.4.99.2
   Succinyl-CoA <-> (R)-methylmalonyl-CoA(5-)  (cytosol)
   Genes: WP_000073260.1 or A1SG_RS01850